# Mismatch repair - Neorhizobium sp. NCHU2750
KEGG pathway nen03430
Organism: Neorhizobium sp. NCHU2750 (Prokaryotes > Bacteria > Alphaproteobacteria > Neorhizobium)
Derived from the reference map by orthology, which does not show that the pathway is active here.
Class: Genetic Information Processing > Replication and repair

DNA mismatch repair (MMR) is a highly conserved biological pathway that plays a key role in maintaining genomic stability. MMR corrects DNA mismatches generated during DNA replication, thereby preventing mutations from becoming permanent in dividing cells. MMR also suppresses homologous recombination and was recently shown to play a role in DNA damage signaling. Defects in MMR are associated with genome-wide instability, predisposition to certain types of cancer including HNPCC, resistance to certain chemotherapeutic agents, and abnormalities in meiosis and sterility in mammalian systems. The Escherichia coli MMR pathway has been extensively studied and is well characterized. In E. coli, the mismatch-activated MutS-MutL-ATP complex licenses MutH to incise the nearest unmethylated GATC sequence. UvrD and an exonuclease generate a gap. This gap is filled by pol III and DNA ligase. The GATC sites are then methylated by Dam. Several human MMR proteins have been identified based on their homology to E. coli MMR proteins. These include human homologs of MutS and MutL. Although E. coli MutS and MutL proteins are homodimers, human MutS and MutL homologs are heterodimers. The role of hemimethylated dGATC sites as a signal for strand discrimination is not conserved from E. coli to human. Human MMR is presumed to be nick-directed in vivo, and is thought to discriminate daughter and template strands using a strand-specific nick.

Genes:
* mutS (NCHU2750_00260): DNA mismatch repair protein [K03555]
* mutL (NCHU2750_04090): DNA mismatch repair protein [K03572]
* uvrD (NCHU2750_20980): ATP-dependent DNA helicase [K03657; EC 5.6.2.4]
* uvrD (NCHU2750_28580): ATP-dependent DNA helicase [K03657; EC 5.6.2.4]
* xseA (NCHU2750_40450): exodeoxyribonuclease VII large subunit [K03601; EC 3.1.11.6]
* xseB (NCHU2750_04790): exodeoxyribonuclease VII small subunit [K03602; EC 3.1.11.6]
* exoX (NCHU2750_58050): exodeoxyribonuclease X [K10857; EC 3.1.11.-]
* recJ (NCHU2750_15630): single-stranded DNA exonuclease [K07462; EC 3.1.-.-]
* ssb (NCHU2750_17620): single-stranded DNA-binding protein [K03111]
* dnaE (NCHU2750_12950): DNA polymerase III alpha subunit [K02337; EC 2.7.7.7]
* dnaN (NCHU2750_40830): DNA polymerase III beta subunit [K02338; EC 2.7.7.7]
* dnaX (NCHU2750_38840): DNA polymerase III tau subunit [K02343; EC 2.7.7.7]
* holA (NCHU2750_37140): DNA polymerase III delta subunit [K02340; EC 2.7.7.7]
* holB (NCHU2750_17810): DNA polymerase III delta prime subunit [K02341; EC 2.7.7.7]
* NCHU2750_37280: DNA polymerase III subunit epsilon [K02342; EC 2.7.7.7]
* NCHU2750_21160: DNA polymerase III subunit epsilon [K02342; EC 2.7.7.7]
* NCHU2750_53770: DNA polymerase III subunit epsilon [K02342; EC 2.7.7.7]
* holC (NCHU2750_10280): DNA polymerase III chi subunit [K02339; EC 2.7.7.7]
* NCHU2750_21190: NAD-dependent DNA ligase [K01972; EC 6.5.1.2]
